One subsystem of The Consensus Genome-Scale Metabolic Model of Yeast (hongzhonglu/digital_cell_course), a genome-scale metabolic model of Saccharomyces cerevisiae S288C: 9 reactions and 10 genes.

1. 2-dehydropantoate 2-reductase, EC 1.1.1.169
   2-dehydropantoate + H+ + NADPH => (R)-pantoate + NADP(+)  (cytoplasm)
   Genes: PAN5

2. pantothenate synthase, EC 6.3.2.1
   (R)-pantoate + ATP + beta-alanine => (R)-pantothenate + AMP + diphosphate + H+  (cytoplasm)
   Genes: PAN6

3. pantothenate kinase, EC 2.7.1.33
   (R)-pantothenate + ATP => (R)-4'-phosphopantothenic acid + ADP + H+  (cytoplasm)
   Genes: CAB1

4. phosphopantothenate-cysteine ligase, EC 6.3.2.5
   (R)-4'-phosphopantothenic acid + CTP + L-cysteine => CMP + diphosphate + H+ + N-[(R)-4-phosphonopantothenoyl]-L-cysteine  (cytoplasm)
   Genes: CAB2

5. phosphopantothenoylcysteine decarboxylase, EC 4.1.1.36
   H+ + N-[(R)-4-phosphonopantothenoyl]-L-cysteine => CO2 + pantetheine 4'-phosphate  (cytoplasm)
   Genes: CAB3 and SIS2 and VHS3

6. pantetheine-phosphate adenylyltransferase, EC 2.7.7.3
   ATP + H+ + pantetheine 4'-phosphate => 3'-dephospho-CoA + diphosphate  (cytoplasm)
   Genes: CAB4
   Evidence: PMID 19266201

7. dephospho-CoA kinase
   3'-dephospho-CoA + ATP => ADP + CoA + H+  (cytoplasm)
   Genes: CAB5

8. 3-methyl-2-oxobutanoate hydroxymethyltransferase, EC 2.1.2.11
   3-methyl-2-oxobutanoate + 5,10-methylenetetrahydrofolate + H2O => 2-dehydropantoate + THF  (mitochondrion)
   Genes: ECM31

9. panthetheine-phosphate adenylyltransferase
   ATP + H+ + pantetheine 4'-phosphate => 3'-dephospho-CoA + diphosphate  (mitochondrion)

Genes: PAN5, ECM31, CAB4, CAB1, PAN6, CAB2, CAB3, SIS2, VHS3, CAB5

Subsystem: Pantothenate and coa biosynthesis